Cardiolipin Biosynthesis CL(15:0/24:0/25:0/25:0) (SMP0662823)

Organism: Rattus norvegicus
Category: Metabolite Pathway / Metabolic
Propagated by homology from SMP0222309

Description
Cardiolipin (CL) is an important component of the inner mitochondrial membrane where it constitutes about 20% of the total lipid composition. It is essential for the optimal function of numerous enzymes that are involved in mitochondrial energy metabolism (Wikipedia). Cardiolipin biosynthesis occurs mainly in the mitochondria, but there also exists an alternative synthesis route for CDP-diacylglycerol that takes place in the endoplasmic reticulum. This second route may supplement this pathway. All membrane-localized enzymes are coloured dark green in the image. First, dihydroxyacetone phosphate (or glycerone phosphate) from glycolysis is used by the cytosolic enzyme glycerol-3-phosphate dehydrogenase [NAD(+)] to synthesize sn-glycerol 3-phosphate. Second, the mitochondrial outer membrane enzyme glycerol-3-phosphate acyltransferase esterifies an acyl-group to the sn-1 position of sn-glycerol 3-phosphate to form 1-acyl-sn-glycerol 3-phosphate (lysophosphatidic acid or LPA). Third, the enzyme 1-acyl-sn-glycerol-3-phosphate acyltransferase converts LPA into phosphatidic acid (PA or 1,2-diacyl-sn-glycerol 3-phosphate) by esterifying an acyl-group to the sn-2 position of the glycerol backbone. PA is then transferred to the inner mitochondrial membrane to continue cardiolipin synthesis. Fourth, magnesium-dependent phosphatidate cytidylyltransferase catalyzes the conversion of PA into CDP-diacylglycerol. Fifth, CDP-diacylglycerol--glycerol-3-phosphate 3-phosphatidyltransferase synthesizes phosphatidylglycerophosphate (PGP). Sixth, phosphatidylglycerophosphatase and protein-tyrosine phosphatase dephosphorylates PGP to form phosphatidylglycerol (PG). Last, cardiolipin synthase catalyzes the synthesis of cardiolipin by transferring a phosphatidyl group from a second CDP-diacylglycerol to PG. It requires a divalent metal cation cofactor.

References
PMID 15057822, PMID 22673903, PMID 15489334, PMID 15632090